# Metabolic pathways - Streptomyces coralus (part 6 of 9)
KEGG pathway scoa01100
Organism: Streptomyces coralus (Prokaryotes > Bacteria > Actinomycetota > Streptomyces)
Genes are placed on KEGG's reference pathway by orthology. The organism may not use every step.

[Further reactions]
Octaketide bicyclic intermediate <=> (S)-Chiral alcohol. Octaketide bicyclic intermediate + NADPH + H+ <=> (S)-Chiral alcohol + NADP+ (R09306, EC 1.1.1.-). Catalysed by ketoreductase RED1: QU709_45695.
(S)-Chiral alcohol <=> (S)-Hemiketal (R09307). Catalysed by ketoreductase RED1: QU709_45695.
(S)-Hemiketal <=> (S)-DNPA. (S)-Hemiketal <=> (S)-DNPA + H2O (R09308, EC 4.2.1.-). Catalysed by ketoreductase RED1: QU709_45695.
3,4-Dihydroxyphenylacetate <=> 2-Hydroxy-5-carboxymethylmuconate semialdehyde. 3,4-Dihydroxyphenylacetate + Oxygen <=> 2-Hydroxy-5-carboxymethylmuconate semialdehyde (R03303, EC 1.13.11.15). Catalysed by 3,4-dihydroxyphenylacetate 2,3-dioxygenase: QU709_02945.
5-Carboxymethyl-2-hydroxymuconate <=> 5-Carboxy-2-oxohept-3-enedioate (R04379, EC 5.3.3.10). Catalysed by 5-carboxymethyl-2-hydroxymuconate isomerase: QU709_31640.
2-Hydroxycyclohexane-1-carbonyl-CoA <=> 2-Oxocyclohexane-1-carbonyl-CoA. 2-Hydroxycyclohexane-1-carbonyl-CoA + NAD+ <=> 2-Oxocyclohexane-1-carbonyl-CoA + NADH + H+ (R05582, EC 1.1.1.-). Catalysed by 2-hydroxycyclohexanecarboxyl-CoA dehydrogenase: QU709_44480.
(GalNAc)2 (GlcA)1 (S)1 <=> DWA-2. G13043 + H2O <=> DWA-2 + N-Acetylgalactosamine (R07824, EC 3.2.1.35). Catalysed by hyaluronoglucosaminidase: QU709_09000.
Uracil <=> (Z)-3-Ureidoacrylate peracid. Uracil + Reduced FMN + Oxygen <=> (Z)-3-Ureidoacrylate peracid + FMN (R09936, EC 1.14.99.46). Catalysed by pyrimidine oxygenase: rutA (QU709_10425), QU709_29945.
3-Aminopropanal <=> beta-Alanine. 3-Aminopropanal + NAD+ + H2O <=> beta-Alanine + NADH + H+ (R00904, EC 1.2.1.3). Catalysed by aldehyde dehydrogenase (NAD+): QU709_05235, QU709_15190, QU709_18265, QU709_30915, QU709_34885, QU709_37620, QU709_43010, QU709_44495, QU709_45430.
L-Aspartate <=> (2S)-2-Nitrobutanedioate. L-Aspartate + 3 NADPH + 3 H+ + 3 Oxygen <=> (2S)-2-Nitrobutanedioate + 3 NADP+ + 4 H2O (R12907, EC 1.14.13.248). Catalysed by L-aspartate N-monooxygenase (nitrosuccinate-forming): QU709_30730.
8-Amino-7-(carboxyamino)nonanoate <=> Dethiobiotin. 8-Amino-7-(carboxyamino)nonanoate + ATP <=> Dethiobiotin + ADP + Orthophosphate (R12934, EC 6.3.3.3). Catalysed by dethiobiotin synthetase: bioD.
UDP-N-acetyl-alpha-D-glucosamine <=> UDP-N-acetyl-2-amino-2-deoxy-D-glucuronate. UDP-N-acetyl-alpha-D-glucosamine + 2 NAD+ + H2O <=> UDP-N-acetyl-2-amino-2-deoxy-D-glucuronate + 2 NADH + 2 H+ (R00421, EC 1.1.1.136). Catalysed by UDP-N-acetyl-D-glucosamine dehydrogenase: QU709_09380, QU709_16115.
Decaprenol phosphate + UDP-N-acetyl-D-glucosamine <=> GlcNAc-pyrophosphoryldecaprenol. UDP-N-acetyl-D-glucosamine + Decaprenol phosphate <=> UMP + GlcNAc-pyrophosphoryldecaprenol (R12075, EC 2.7.8.35). Catalysed by UDP-GlcNAc:undecaprenyl-phosphate/decaprenyl-phosphate GlcNAc-1-phosphate transferase: QU709_12770, QU709_19345.
1D-myo-Inositol 3-phosphate <=> myo-Inositol. 1D-myo-Inositol 3-phosphate + H2O <=> myo-Inositol + Orthophosphate (R01187, EC 3.1.3.25). Catalysed by myo-inositol-1(or 4)-monophosphatase: QU709_10080.
L-Arginine <=> Agmatine. L-Arginine <=> Agmatine + CO2 (R00566, EC 4.1.1.19). Catalysed by arginine decarboxylase: QU709_43425.
gamma-Glutamyl-gamma-aminobutyraldehyde <=> 4-(L-gamma-Glutamylamino)butanoate. gamma-Glutamyl-gamma-aminobutyraldehyde + NAD+ + H2O <=> 4-(L-gamma-Glutamylamino)butanoate + NADH + H+ (R07417, EC 1.2.1.99). Catalysed by 4-(gamma-glutamylamino)butanal dehydrogenase: QU709_41420.
gamma-Glutamyl-gamma-aminobutyraldehyde <=> 4-(L-gamma-Glutamylamino)butanoate. gamma-Glutamyl-gamma-aminobutyraldehyde + NADP+ + H2O <=> 4-(L-gamma-Glutamylamino)butanoate + NADPH + H+ (R07418, EC 1.2.1.99). Catalysed by 4-(gamma-glutamylamino)butanal dehydrogenase: QU709_41420.
5-Hydroxy-L-tryptophan <=> Serotonin. 5-Hydroxy-L-tryptophan <=> Serotonin + CO2 (R02701, EC 4.1.1.28). Catalysed by aromatic-L-amino-acid/L-tryptophan decarboxylase: QU709_00110.
L-Arginine <=> Guanidinoacetate. L-Arginine + Glycine <=> L-Ornithine + Guanidinoacetate (R00565, EC 2.1.4.1). Catalysed by glycine amidinotransferase: QU709_28330.
2-Oxo-2,3-dihydrofuran-5-acetate <=> 3-Oxoadipate. 2-Oxo-2,3-dihydrofuran-5-acetate + H2O <=> 3-Oxoadipate (R02991, EC 3.1.1.24). Catalysed by 3-oxoadipate enol-lactonase / 4-carboxymuconolactone decarboxylase: pcaD (QU709_05055), pcaC (QU709_07465).
1-Acyl-sn-glycerol 3-phosphate <=> Phosphatidate. Phosphatidate + CoA <=> 1-Acyl-sn-glycerol 3-phosphate + Acyl-CoA (R02241, EC 2.3.1.51). Catalysed by 1-acyl-sn-glycerol-3-phosphate acyltransferase: QU709_32170, QU709_34500, QU709_35830, QU709_37750.
1,2-Diacyl-sn-glycerol <=> Triacylglycerol. Triacylglycerol + CoA <=> 1,2-Diacyl-sn-glycerol + Acyl-CoA (R02251, EC 2.3.1.20). Catalysed by wax synthase / diacylglycerol O-acyltransferase: QU709_03685.
(S)-beta-Tyrosyl-[pcp] <=> (S)-3-Chloro-beta-tyrosyl-[pcp]. (S)-beta-Tyrosyl-[pcp] + FADH2 + Cl- + Oxygen + H+ <=> (S)-3-Chloro-beta-tyrosyl-[pcp] + FAD + 2 H2O (R11368, EC 1.14.19.-). Catalysed by FAD-dependent halogenase: QU709_04175.
dTDP-3-oxo-4,6-dideoxy-D-glucose <=> dTDP-3-amino-3,4,6-trideoxy-D-glucose. dTDP-3-oxo-4,6-dideoxy-D-glucose + L-Glutamate <=> dTDP-3-amino-3,4,6-trideoxy-D-glucose + 2-Oxoglutarate (R06426, EC 2.6.1.106). Catalysed by dTDP-3-amino-3,4,6-trideoxy-alpha-D-glucose transaminase: QU709_45620.
cis-4-Hydroxy-D-proline <=> 1-Pyrroline-4-hydroxy-2-carboxylate. cis-4-Hydroxy-D-proline + Acceptor <=> 1-Pyrroline-4-hydroxy-2-carboxylate + Reduced acceptor (R11428, EC 1.5.99.-). Catalysed by D-hydroxyproline dehydrogenase subunit beta: QU709_05720; D-hydroxyproline dehydrogenase subunit alpha: QU709_05710.
1-Pyrroline-4-hydroxy-2-carboxylate <=> 2,5-Dioxopentanoate. 1-Pyrroline-4-hydroxy-2-carboxylate + H2O <=> 2,5-Dioxopentanoate + Ammonia (R02280, EC 3.5.4.22). Catalysed by 1-pyrroline-4-hydroxy-2-carboxylate deaminase: QU709_05705.
2,5-Dioxopentanoate <=> 2-Oxoglutarate. 2,5-Dioxopentanoate + NADP+ + H2O <=> 2-Oxoglutarate + NADPH + H+ (R00264, EC 1.2.1.3). Catalysed by aldehyde dehydrogenase (NAD+): QU709_05235, QU709_15190, QU709_18265, QU709_30915, QU709_34885, QU709_37620, QU709_43010, QU709_44495, QU709_45430.
D-glycero-alpha-D-manno-Heptose 1,7-bisphosphate <=> D-glycero-alpha-D-manno-Heptose 1-phosphate. D-glycero-alpha-D-manno-Heptose 1,7-bisphosphate + H2O <=> D-glycero-alpha-D-manno-Heptose 1-phosphate + Orthophosphate (R09771, EC 3.1.3.83). Catalysed by D-glycero-D-manno-heptose 1,7-bisphosphate phosphatase: QU709_07865.
Prephenate <=> 3-(4-Hydroxyphenyl)pyruvate. Prephenate + NAD+ <=> 3-(4-Hydroxyphenyl)pyruvate + CO2 + NADH + H+ (R01728, EC 1.3.1.12). Catalysed by prephenate dehydrogenase: QU709_34490.
Pectin <=> Pectate. Pectin + n H2O <=> n Methanol + Pectate (R02362, EC 3.1.1.11). Catalysed by pectinesterase: QU709_22740, QU709_33710, QU709_33730, QU709_38900.
3,4-Dihydroxyphthalate <=> 3,4-Dihydroxybenzoate. 3,4-Dihydroxyphthalate <=> 3,4-Dihydroxybenzoate + CO2 (R01634, EC 4.1.1.69). Catalysed by 3,4-dihydroxyphthalate decarboxylase: QU709_05460.
Malonyl-CoA <=> 6-Methylsalicylate. Acetyl-CoA + 3 Malonyl-CoA + NADPH + H+ <=> 6-Methylsalicylate + 4 CoA + 3 CO2 + NADP+ + H2O (R07253, EC 2.3.1.165). Catalysed by 6-methylsalicylic acid synthase: QU709_16605.
(R)-2-Aza-beta-tyrosyl-[pcp] <=> (R)-2-Aza-3-chloro-beta-tyrosyl-[pcp]. (R)-2-Aza-beta-tyrosyl-[pcp] + FADH2 + Cl- + Oxygen + H+ <=> (R)-2-Aza-3-chloro-beta-tyrosyl-[pcp] + FAD + 2 H2O (R11393, EC 1.14.19.-). Catalysed by FAD-dependent halogenase: QU709_04175.
L-Arogenate <=> L-Phenylalanine. L-Arogenate <=> L-Phenylalanine + H2O + CO2 (R00691, EC 4.2.1.51). Catalysed by prephenate dehydratase: pheA, QU709_45275.
N-Acetyl-D-mannosamine <=> N-Acetylneuraminate. N-Acetylneuraminate + Orthophosphate <=> N-Acetyl-D-mannosamine + Phosphoenolpyruvate + H2O (R01804, EC 2.5.1.56). Catalysed by N-acetylneuraminate synthase: QU709_15335.
L-Glutamate 5-semialdehyde <=> L-Glutamate. L-Glutamate 5-semialdehyde + NADP+ + H2O <=> L-Glutamate + NADPH + H+ (R13148, EC 1.2.1.88). Catalysed by 1-pyrroline-5-carboxylate dehydrogenase: pruA (QU709_11745).
Betaine aldehyde <=> Betaine. Betaine aldehyde + NAD+ + H2O <=> Betaine + NADH + 2 H+ (R02565, EC 1.2.1.8). Catalysed by betaine-aldehyde dehydrogenase: QU709_11055, QU709_11120, QU709_15745.
Betaine aldehyde <=> Betaine. Betaine aldehyde + NADP+ + H2O <=> Betaine + NADPH + 2 H+ (R02566, EC 1.2.1.8). Catalysed by betaine-aldehyde dehydrogenase: QU709_11055, QU709_11120, QU709_15745.
Starch <=> D-Glucose 1-phosphate. Starch + Orthophosphate <=> Amylose + D-Glucose 1-phosphate (R02111, EC 2.4.1.1). Catalysed by glycogen phosphorylase: QU709_12270; 4-alpha-glucanotransferase: malQ (QU709_27965).
Hexadecanoic acid <=> Palmitoyl-CoA. ATP + Hexadecanoic acid + CoA <=> AMP + Palmitoyl-CoA + Diphosphate (R01280, EC 6.2.1.3). Catalysed by long-chain-fatty-acid---CoA ligase: QU709_06395, QU709_09670, QU709_17255, QU709_17260, QU709_27595, QU709_28615, QU709_32125, QU709_34970, QU709_42545, QU709_42750, QU709_43520.
Ubiquinone + NADH + H+ => Ubiquinol + NAD+. Ubiquinone + NADH + H+ + 4 H+ <=> Ubiquinol + NAD+ + 4 H+ (R11945, EC 7.1.1.2). Catalysed by NADH-quinone oxidoreductase subunit A: QU709_03970, QU709_16865, QU709_17120; NADH-quinone oxidoreductase subunit B: QU709_16860, QU709_17115; NADH-quinone oxidoreductase subunit C: QU709_16855, QU709_17110; NADH-quinone oxidoreductase subunit D: QU709_17105, QU709_18130; NADH-quinone oxidoreductase subunit E: nuoE (QU709_17100); NADH-quinone oxidoreductase subunit F: QU709_06335, nuoF (QU709_17095); NADH-quinone oxidoreductase subunit G: QU709_17090; NADH-quinone oxidoreductase subunit H: QU709_03960, QU709_16850, nuoH (QU709_17085); NADH-quinone oxidoreductase subunit I: QU709_16845, nuoI (QU709_17080); NADH-quinone oxidoreductase subunit J: QU709_03955, QU709_16840, QU709_17075; NADH-quinone oxidoreductase subunit K: nuoK (QU709_16835), nuoK (QU709_17070); NADH-quinone oxidoreductase subunit L: QU709_03945, QU709_16830, nuoL (QU709_17065); NADH-quinone oxidoreductase subunit M: QU709_03940, QU709_16825, QU709_17060; NADH-quinone oxidoreductase subunit N: QU709_03935, QU709_16820, nuoN (QU709_17055); NAD(P)H-quinone oxidoreductase subunit 4L: nuoK (QU709_03950).
D-Ribose 5-phosphate <=> 5-Phospho-alpha-D-ribose 1-diphosphate. ATP + D-Ribose 5-phosphate <=> AMP + 5-Phospho-alpha-D-ribose 1-diphosphate (R01049, EC 2.7.6.1). Catalysed by ribose-phosphate pyrophosphokinase: QU709_00975, QU709_25240.
D-Ribose 5-phosphate + D-Glyceraldehyde 3-phosphate + L-Glutamine <=> Pyridoxal phosphate. D-Ribose 5-phosphate + D-Glyceraldehyde 3-phosphate + L-Glutamine <=> Pyridoxal phosphate + L-Glutamate + 3 H2O + Orthophosphate (R10089, EC 4.3.3.6). Catalysed by pyridoxal 5'-phosphate synthase pdxS subunit: pdxS (QU709_36105); pyridoxal 5'-phosphate synthase pdxT subunit: pdxT (QU709_36110).
2-Oxoadipate <=> Glutaryl-CoA. 2-Oxoadipate + CoA + NAD+ <=> Glutaryl-CoA + CO2 + NADH + H+ (R01933, EC 1.2.1.-). Catalysed by dihydrolipoyl dehydrogenase: lpdA.
3-Dehydroshikimate <=> 3,4-Dihydroxybenzoate. 3-Dehydroshikimate <=> 3,4-Dihydroxybenzoate + H2O (R01627, EC 4.2.1.118). Catalysed by 3-dehydroshikimate dehydratase: QU709_05925.
Cadaverine <=> N-Hydroxycadaverine. Cadaverine + FADH2 + Oxygen <=> N-Hydroxycadaverine + FAD + H2O (R13598, EC 1.14.13.-). Catalysed by putrescine/cadaverine/1,3-diaminopropane N-hydroxylase: QU709_27135, QU709_32790.
Malonyl-[acyl-carrier protein] + Hexadecanoyl-[acp] <=> 3-Oxostearoyl-[acp]. Hexadecanoyl-[acp] + Malonyl-[acyl-carrier protein] <=> 3-Oxostearoyl-[acp] + Acyl-carrier protein + CO2 (R07762, EC 2.3.1.179). Catalysed by 3-oxoacyl-[acyl-carrier-protein] synthase II: QU709_20170, QU709_24620, QU709_30490, QU709_42050.
3-Oxostearoyl-[acp] <=> (3R)-3-Hydroxyoctadecanoyl-[acyl-carrier protein]. 3-Oxostearoyl-[acp] + NADPH + H+ <=> (3R)-3-Hydroxyoctadecanoyl-[acyl-carrier protein] + NADP+ (R07763, EC 1.1.1.100). Catalysed by 3-oxoacyl-[acyl-carrier protein] reductase: QU709_01775, QU709_05470, QU709_06625, QU709_07525, QU709_10575, QU709_17265, QU709_20200, QU709_34075, fabG, QU709_37315, QU709_40150, QU709_43640, QU709_44435.
Retinol <=> Retinal. Retinol + NAD+ <=> Retinal + NADH + H+ (R02124, EC 1.1.1.1). Catalysed by alcohol dehydrogenase: QU709_02080, QU709_24430; S-(hydroxymethyl)glutathione dehydrogenase / alcohol dehydrogenase: QU709_31060, QU709_34890; alcohol dehydrogenase, propanol-preferring: QU709_43175.
CoA <=> Acyl-carrier protein. CoA + Apo-[acyl-carrier protein] <=> Adenosine 3',5'-bisphosphate + Acyl-carrier protein (R01625, EC 2.7.8.7). Catalysed by holo-[acyl-carrier protein] synthase: QU709_16310; enterobactin synthetase component D / holo-[acyl-carrier protein] synthase: QU709_05745.
Hexadecanoyl-[acp] <=> Hexadecenoyl-[acyl-carrier protein]. Hexadecanoyl-[acp] + 2 Reduced ferredoxin + Oxygen + 2 H+ <=> Hexadecenoyl-[acyl-carrier protein] + 2 Oxidized ferredoxin + 2 H2O (R08161, EC 1.14.19.2). Catalysed by acyl-[acyl-carrier protein] desaturase: QU709_04925.
Acetoacetyl-CoA <=> Acetoacetate. Succinyl-CoA + Acetoacetate <=> Succinate + Acetoacetyl-CoA (R00410, EC 2.8.3.5). Catalysed by 3-oxoacid CoA-transferase subunit A: QU709_05025; 3-oxoacid CoA-transferase subunit B: QU709_05030.
Acetoacetyl-CoA <=> Acetoacetate. ATP + Acetoacetate + CoA <=> AMP + Diphosphate + Acetoacetyl-CoA (R01357, EC 6.2.1.16). Catalysed by acetoacetyl-CoA synthetase: QU709_36790, QU709_37440.
Acetoacetyl-CoA <=> (S)-3-Hydroxybutanoyl-CoA. (S)-3-Hydroxybutanoyl-CoA + NADP+ <=> Acetoacetyl-CoA + NADPH + H+ (R01976, EC 1.1.1.157). Catalysed by 3-hydroxybutyryl-CoA dehydrogenase: QU709_01625, QU709_07130, QU709_12680, QU709_20800, QU709_35665, QU709_39005.
(S)-3-Hydroxybutanoyl-CoA <=> (R)-3-Hydroxybutanoyl-CoA (R03276, EC 5.1.2.3). Catalysed by 3-hydroxyacyl-CoA dehydrogenase / enoyl-CoA hydratase / 3-hydroxybutyryl-CoA epimerase: QU709_04850.
(R)-3-((R)-3-Hydroxybutanoyloxy)butanoate <=> (R)-3-Hydroxybutanoate. (R)-3-((R)-3-Hydroxybutanoyloxy)butanoate + H2O <=> 2 (R)-3-Hydroxybutanoate (R00048, EC 3.1.1.22). Catalysed by hydroxybutyrate-dimer hydrolase: QU709_40050.
Butanoyl-CoA <=> Crotonoyl-CoA. Butanoyl-CoA + NADP+ <=> Crotonoyl-CoA + NADPH + H+ (R09738, EC 1.3.1.86). Catalysed by crotonyl-CoA reductase: ccrA (QU709_07140).
3-Oxopropanoate <=> beta-Alanine. beta-Alanine + 2-Oxoglutarate <=> 3-Oxopropanoate + L-Glutamate (R00908, EC 2.6.1.19, 2.6.1.55). Catalysed by 4-aminobutyrate aminotransferase: QU709_07395, QU709_41370; 4-aminobutyrate aminotransferase / (S)-3-amino-2-methylpropionate transaminase / 5-aminovalerate transaminase: gabT; taurine---2-oxoglutarate transaminase: QU709_18960.
Propanoyl-CoA <=> Propanoyl phosphate. Propanoyl-CoA + Orthophosphate <=> Propanoyl phosphate + CoA (R00921, EC 2.3.1.8). Catalysed by phosphate acetyltransferase: pta.
Methylmalonate <=> (R)-Methylmalonyl-CoA. Methylmalonate + CoA + ATP <=> (R)-Methylmalonyl-CoA + AMP + Diphosphate (R03383, EC 6.2.1.-). Catalysed by malonyl-CoA/methylmalonyl-CoA synthetase: QU709_30150.
Propanoyl-CoA <=> 2-Methylacetoacetyl-CoA. Propanoyl-CoA + Acetyl-CoA <=> CoA + 2-Methylacetoacetyl-CoA (R00927, EC 2.3.1.16). Catalysed by acetyl-CoA acyltransferase: QU709_30825, QU709_32720, QU709_09355, QU709_37140, QU709_44395.
Propanoyl-CoA <=> Enzyme N6-(S-propyldihydrolipoyl)lysine. Propanoyl-CoA + Enzyme N6-(dihydrolipoyl)lysine <=> CoA + Enzyme N6-(S-propyldihydrolipoyl)lysine (R10998, EC 2.3.1.168). Catalysed by 2-oxoisovalerate dehydrogenase E2 component (dihydrolipoyl transacylase): QU709_20695, QU709_20775, QU709_42280.
2-Chloro-3-oxoadipate <=> 2,5-Dichloro-4-oxohex-2-enedioate. 2,5-Dichloro-4-oxohex-2-enedioate + 2 NADH + 2 H+ <=> 2-Chloro-3-oxoadipate + Hydrochloric acid + 2 NAD+ (R06848, EC 1.3.1.32). Catalysed by maleylacetate reductase: QU709_05340, QU709_40800.
2,5-Dichloro-4-oxohex-2-enedioate <=> 2,5-Dichloro-carboxymethylenebut-2-en-4-olide. 2,5-Dichloro-carboxymethylenebut-2-en-4-olide + H2O <=> 2,5-Dichloro-4-oxohex-2-enedioate (R06835, EC 3.1.1.45). Catalysed by carboxymethylenebutenolidase: QU709_02235, QU709_43035, QU709_43790, QU709_45135, QU709_45210.
Fumarate <=> L-Aspartate. L-Aspartate <=> Fumarate + Ammonia (R00490, EC 4.3.1.1). Catalysed by aspartate ammonia-lyase: aspA (QU709_41715).
L-Glutamate <=> L-Glutamine. L-Glutamine + H2O <=> L-Glutamate + Ammonia (R00256, EC 3.5.1.2, 6.3.5.5). Catalysed by glutaminase: QU709_41720; carbamoyl-phosphate synthase large subunit: carB; carbamoyl-phosphate synthase small subunit: carA; phosphoribosylformylglycinamidine synthase subunit PurQ / glutaminase: purQ.
L-Glutamate <=> D-Glutamate (R00260, EC 5.1.1.3). Catalysed by glutamate racemase: QU709_41320.
2-Oxoglutarate <=> L-Glutamate. 2 L-Glutamate + NADP+ <=> L-Glutamine + 2-Oxoglutarate + NADPH + H+ (R00114, EC 1.4.1.13). Catalysed by glutamate synthase (NADPH) large chain: gltB; glutamate synthase (NADPH) small chain: QU709_32685, QU709_33085.
L-Glutamate <=> (S)-1-Pyrroline-5-carboxylate. (S)-1-Pyrroline-5-carboxylate + NAD+ + 2 H2O <=> L-Glutamate + NADH + H+ (R00707, EC 1.2.1.88). Catalysed by 1-pyrroline-5-carboxylate dehydrogenase: pruA.
2-Oxoglutarate <=> L-Glutamate. L-Glutamate + NAD+ + H2O <=> 2-Oxoglutarate + Ammonia + NADH + H+ (R00243, EC 1.4.1.2, 1.4.1.3). Catalysed by glutamate dehydrogenase (NAD(P)+): QU709_04545; glutamate dehydrogenase: QU709_26020.
Glycine + 2-Oxoglutarate <=> Glyoxylate + L-Glutamate. Glycine + H2O + Oxygen <=> Glyoxylate + Ammonia + Hydrogen peroxide (R00366, EC 1.4.3.3). Catalysed by D-amino-acid oxidase: QU709_04790, QU709_38385.
Glyoxylate <=> 2-Hydroxy-3-oxopropanoate. 2 Glyoxylate <=> 2-Hydroxy-3-oxopropanoate + CO2 (R00013, EC 4.1.1.47). Catalysed by tartronate-semialdehyde synthase: gcl (QU709_07700).
(4R)-4-Hydroxy-2-oxoglutarate <=> L-erythro-4-Hydroxyglutamate. L-erythro-4-Hydroxyglutamate + 2-Oxoglutarate <=> (4R)-4-Hydroxy-2-oxoglutarate + L-Glutamate (R05052, EC 2.6.1.1). Catalysed by aspartate aminotransferase: QU709_16705.
L-erythro-4-Hydroxyglutamate <=> L-1-Pyrroline-3-hydroxy-5-carboxylate. L-1-Pyrroline-3-hydroxy-5-carboxylate + NAD+ + 2 H2O <=> L-erythro-4-Hydroxyglutamate + NADH + H+ (R04444, EC 1.2.1.88). Catalysed by 1-pyrroline-5-carboxylate dehydrogenase: pruA.
L-erythro-4-Hydroxyglutamate <=> L-1-Pyrroline-3-hydroxy-5-carboxylate. L-1-Pyrroline-3-hydroxy-5-carboxylate + NADP+ + 2 H2O <=> L-erythro-4-Hydroxyglutamate + NADPH + H+ (R04445, EC 1.2.1.88). Catalysed by 1-pyrroline-5-carboxylate dehydrogenase: pruA.
L-erythro-4-Hydroxyglutamate <=> L-4-Hydroxyglutamate semialdehyde. L-erythro-4-Hydroxyglutamate + NADH + H+ <=> L-4-Hydroxyglutamate semialdehyde + NAD+ + H2O (R05051, EC 1.2.1.88). Catalysed by 1-pyrroline-5-carboxylate dehydrogenase: pruA.
Glyoxylate <=> Glycolate. Glycolate + Acceptor <=> Glyoxylate + Reduced acceptor (R00476, EC 1.1.99.14). Catalysed by glycolate dehydrogenase FAD-linked subunit: QU709_26430, QU709_41595.
Hydroxypyruvate <=> 2-Hydroxy-3-oxopropanoate (R01394, EC 5.3.1.22). Catalysed by hydroxypyruvate isomerase: QU709_07680, QU709_42365.
Glycine <=> L-2-Amino-3-oxobutanoic acid. Acetyl-CoA + Glycine <=> CoA + L-2-Amino-3-oxobutanoic acid (R00371, EC 2.3.1.29). Catalysed by glycine C-acetyltransferase: QU709_04495.
Glycine <=> L-Threonine. L-Threonine <=> Glycine + Acetaldehyde (R00751, EC 4.1.2.48). Catalysed by threonine aldolase: QU709_39830.
L-Threonine <=> L-2-Amino-3-oxobutanoic acid. L-Threonine + NAD+ <=> L-2-Amino-3-oxobutanoic acid + NADH + H+ (R01465, EC 1.1.1.103). Catalysed by threonine 3-dehydrogenase: tdh (QU709_04500).
(S)-Lactate <=> Acetate. (S)-Lactate + Oxygen <=> Acetate + CO2 + H2O (R00319, EC 1.13.12.4). Catalysed by lactate 2-monooxygenase: QU709_00760.
Acetate <=> Acetyl-CoA. ATP + Acetate + CoA <=> ADP + Acetyl-CoA + Orthophosphate (R00229, EC 6.2.1.13). Catalysed by acetate---CoA ligase (ADP-forming): QU709_23990.
Acetate <=> Acetyl adenylate. ATP + Acetate <=> Diphosphate + Acetyl adenylate (R00316, EC 6.2.1.1). Catalysed by acetyl-CoA synthetase: QU709_03135, QU709_03760, QU709_07720, acs.
Acetyl adenylate <=> Acetyl-CoA. Acetyl adenylate + CoA <=> AMP + Acetyl-CoA (R00236, EC 6.2.1.1). Catalysed by acetyl-CoA synthetase: QU709_03135, QU709_03760, QU709_07720, acs.
Acetaldehyde <=> Acetate. Acetaldehyde + NAD+ + H2O <=> Acetate + NADH + H+ (R00710, EC 1.2.1.3). Catalysed by aldehyde dehydrogenase (NAD+): QU709_05235, QU709_15190, QU709_18265, QU709_30915, QU709_34885, QU709_37620, QU709_43010, QU709_44495, QU709_45430.
Acetaldehyde <=> Acetate. Acetaldehyde + NADP+ + H2O <=> Acetate + NADPH + H+ (R00711, EC 1.2.1.-). Catalysed by aldehyde dehydrogenase: QU709_38095.
Acetyl phosphate <=> Acetate. Acetyl phosphate + H2O <=> Acetate + Orthophosphate (R00317, EC 3.6.1.7). Catalysed by acylphosphatase: QU709_11375.
Pyruvate <=> L-Cysteine. L-Cysteine + H2O <=> Hydrogen sulfide + Pyruvate + Ammonia (R00782, EC 4.4.1.1, 4.4.1.13). Catalysed by cystathionine gamma-lyase: QU709_21220; cysteine-S-conjugate beta-lyase: QU709_00330.
L-Cystine <=> Thiocysteine. L-Cystine + H2O <=> Pyruvate + Ammonia + Thiocysteine (R02408, EC 4.4.1.1, 4.4.1.13). Catalysed by cystathionine gamma-lyase: QU709_21220; cysteine-S-conjugate beta-lyase: QU709_00330.
L-Cysteate <=> 3-Sulfopyruvate. L-Cysteate + 2-Oxoglutarate <=> 3-Sulfopyruvate + L-Glutamate (R02433, EC 2.6.1.1). Catalysed by aspartate aminotransferase: QU709_16705.
D-Alanine <=> D-Alanyl-D-alanine. ATP + 2 D-Alanine <=> ADP + Orthophosphate + D-Alanyl-D-alanine (R01150, EC 6.3.2.4). Catalysed by D-alanine-D-alanine ligase: QU709_11470.
Pyruvate <=> Mercaptopyruvate. Mercaptopyruvate + Thioredoxin <=> Hydrogen sulfide + Pyruvate + Thioredoxin disulfide (R03105, EC 2.8.1.2). Catalysed by thiosulfate/3-mercaptopyruvate sulfurtransferase: QU709_10105, QU709_22815, QU709_41630.
Pyruvate <=> Acetate. Pyruvate + Ubiquinone + H2O <=> Acetate + Ubiquinol + CO2 (R03145, EC 1.2.5.1). Catalysed by pyruvate dehydrogenase (quinone): QU709_06565, QU709_07955, poxB (QU709_45230).
3-Sulfinylpyruvate <=> 3-Sulfino-L-alanine. 3-Sulfino-L-alanine + 2-Oxoglutarate <=> 3-Sulfinylpyruvate + L-Glutamate (R02619, EC 2.6.1.1). Catalysed by aspartate aminotransferase: QU709_16705.
L-Cysteine + [Enzyme]-cysteine <=> [Enzyme]-S-sulfanylcysteine. [Enzyme]-cysteine + L-Cysteine <=> [Enzyme]-S-sulfanylcysteine + L-Alanine (R07460, EC 2.8.1.7). Catalysed by cysteine desulfurase: QU709_11940, QU709_31990.
3-Sulfino-L-alanine <=> Hypotaurine. 3-Sulfino-L-alanine <=> Hypotaurine + CO2 (R02466, EC 4.1.1.15). Catalysed by glutamate decarboxylase: QU709_18240.
Taurine <=> L-Cysteate. L-Cysteate <=> Taurine + CO2 (R01682, EC 4.1.1.15). Catalysed by glutamate decarboxylase: QU709_18240.
Taurine <=> Sulfoacetaldehyde. Taurine + 2-Oxoglutarate <=> Sulfoacetaldehyde + L-Glutamate (R01684, EC 2.6.1.55). Catalysed by taurine---2-oxoglutarate transaminase: QU709_18960.
Mercaptopyruvate <=> L-Cysteine. L-Cysteine + 2-Oxoglutarate <=> Mercaptopyruvate + Glutamate (R00896, EC 2.6.1.1). Catalysed by aspartate aminotransferase: QU709_16705.
Phosphoenolpyruvate <=> Pyruvate. Nucleoside triphosphate + Pyruvate <=> NDP + Phosphoenolpyruvate (R02320, EC 2.7.1.40). Catalysed by pyruvate kinase: pyk.
Phosphoenolpyruvate <=> Enolpyruvoyl-2-diphospho-5'-guanosine. Phosphoenolpyruvate + GTP <=> Enolpyruvoyl-2-diphospho-5'-guanosine + Diphosphate (R12646, EC 2.7.7.105). Catalysed by 2-phospho-L-lactate/phosphoenolpyruvate guanylyltransferase: cofC.
Enolpyruvoyl-2-diphospho-5'-guanosine <=> Dehydro coenzyme F420-0. Enolpyruvoyl-2-diphospho-5'-guanosine + 7,8-Didemethyl-8-hydroxy-5-deazariboflavin <=> GMP + Dehydro coenzyme F420-0 (R12648, EC 2.7.8.28). Catalysed by LPPG:FO 2-phospho-L-lactate transferase: cofD.
Dehydro coenzyme F420-0 <=> Coenzyme F420-0. Coenzyme F420-0 + FMN <=> Dehydro coenzyme F420-0 + Reduced FMN (R12720, EC 1.3.8.17). Catalysed by dehydro coenzyme F420 reductase / coenzyme F420-0:L-glutamate ligase / coenzyme F420-1:gamma-L-glutamate ligase: QU709_25810.
Oxaloacetate <=> L-Aspartate. L-Aspartate + H2O + Oxygen <=> Oxaloacetate + Ammonia + Hydrogen peroxide (R00357, EC 1.4.3.16). Catalysed by L-aspartate oxidase: QU709_18080.
Glycine <=> N,N-Dimethylglycine. 2 S-Adenosyl-L-methionine + Glycine <=> 2 S-Adenosyl-L-homocysteine + N,N-Dimethylglycine (R10060, EC 2.1.1.156). Catalysed by glycine/sarcosine N-methyltransferase: QU709_24365.
2-Oxoglutarate <=> Succinyl-CoA. 2-Oxoglutarate + CoA + NAD+ <=> Succinyl-CoA + CO2 + NADH + H+ (R08549, EC 1.2.1.105). Catalysed by dihydrolipoyl dehydrogenase: lpdA; multifunctional 2-oxoglutarate metabolism enzyme: QU709_13055.
D-Glutamate <=> D-Glutamine. D-Glutamine + H2O <=> D-Glutamate + Ammonia (R01579, EC 3.5.1.2). Catalysed by glutaminase: QU709_41720; phosphoribosylformylglycinamidine synthase subunit PurQ / glutaminase: purQ.
(3S)-Citramalyl-CoA <=> (S)-2-Methylmalate. Succinyl-CoA + (S)-2-Methylmalate <=> Succinate + (3S)-Citramalyl-CoA (R03154, EC 2.8.3.22). Catalysed by itaconate CoA-transferase: QU709_01905, QU709_44405.
trans,trans-Farnesyl diphosphate <=> (1E,4S,5E,7R)-Germacra-1(10),5-dien-11-ol. trans,trans-Farnesyl diphosphate + H2O <=> (1E,4S,5E,7R)-Germacra-1(10),5-dien-11-ol + Diphosphate (R07647, EC 4.2.3.22). Catalysed by germacradienol/geosmin synthase: QU709_08660.
5'-Methylthioadenosine <=> 5'-S-Methyl-5'-thioinosine. 5'-Methylthioadenosine + H2O <=> 5'-S-Methyl-5'-thioinosine + Ammonia (R09660, EC 3.5.4.31). Catalysed by 5-methylthioadenosine/S-adenosylhomocysteine deaminase: QU709_02390, QU709_33020.
2-Methylpropanoyl-CoA <=> 2-Methylprop-2-enoyl-CoA. 2-Methylpropanoyl-CoA + Acceptor <=> 2-Methylprop-2-enoyl-CoA + Reduced acceptor (R02661, EC 1.3.8.5, 1.3.8.7). Catalysed by acyl-CoA dehydrogenase: QU709_09580, QU709_12065, QU709_34980, QU709_44390, QU709_44440, QU709_44650; short-chain 2-methylacyl-CoA dehydrogenase: QU709_27195.
2-Methylprop-2-enoyl-CoA <=> (S)-3-Hydroxyisobutyryl-CoA. 2-Methylprop-2-enoyl-CoA + H2O <=> (S)-3-Hydroxyisobutyryl-CoA (R04224, EC 4.2.1.17). Catalysed by enoyl-CoA hydratase: QU709_12165; 3-hydroxyacyl-CoA dehydrogenase / enoyl-CoA hydratase / 3-hydroxybutyryl-CoA epimerase: QU709_04850.
(S)-3-Hydroxyisobutyrate <=> (S)-Methylmalonate semialdehyde. (S)-3-Hydroxyisobutyrate + NAD+ <=> (S)-Methylmalonate semialdehyde + NADH + H+ (R05066, EC 1.1.1.31). Catalysed by 3-hydroxyisobutyrate dehydrogenase: QU709_01540, QU709_09390, QU709_27820.
(S)-Methylmalonate semialdehyde <=> Propanoyl-CoA. (S)-Methylmalonate semialdehyde + CoA + NAD+ <=> Propanoyl-CoA + CO2 + NADH + H+ (R00935, EC 1.2.1.27). Catalysed by malonate-semialdehyde dehydrogenase (acetylating) / methylmalonate-semialdehyde dehydrogenase: mmsA, QU709_42375.
(S)-Methylmalonate semialdehyde <=> Methylmalonate. (S)-Methylmalonate semialdehyde + NAD+ + H2O <=> Methylmalonate + NADH + H+ (R03869, EC 1.2.1.3). Catalysed by aldehyde dehydrogenase (NAD+): QU709_05235, QU709_15190, QU709_18265, QU709_30915, QU709_34885, QU709_37620, QU709_43010, QU709_44495, QU709_45430.
(S)-Methylmalonate semialdehyde <=> L-3-Aminoisobutanoate. L-3-Aminoisobutanoate + 2-Oxoglutarate <=> (S)-Methylmalonate semialdehyde + L-Glutamate (R04188, EC 2.6.1.22). Catalysed by 4-aminobutyrate aminotransferase / (S)-3-amino-2-methylpropionate transaminase / 5-aminovalerate transaminase: gabT.
2-Methylpropanoyl-CoA <=> [Dihydrolipoyllysine-residue (2-methylpropanoyl)transferase] S-(2-methylpropanoyl)dihydrolipoyllysine. 2-Methylpropanoyl-CoA + Enzyme N6-(dihydrolipoyl)lysine <=> CoA + [Dihydrolipoyllysine-residue (2-methylpropanoyl)transferase] S-(2-methylpropanoyl)dihydrolipoyllysine (R02662, EC 2.3.1.168). Catalysed by 2-oxoisovalerate dehydrogenase E2 component (dihydrolipoyl transacylase): QU709_20695, QU709_20775, QU709_42280.
D-Phenylalanine <=> Phenylpyruvate. D-Phenylalanine + H2O + Quinone <=> Phenylpyruvate + Ammonia + Hydroquinone (R01374, EC 1.4.5.1). Catalysed by D-amino-acid dehydrogenase: QU709_39320, QU709_40960.
Phenylpyruvate <=> 2-Hydroxyphenylacetate. Phenylpyruvate + Oxygen <=> 2-Hydroxyphenylacetate + CO2 (R01372, EC 1.13.11.27). Catalysed by 4-hydroxyphenylpyruvate dioxygenase: hppD.
L-Phenylalanine <=> Phenylpyruvate. L-Phenylalanine + H2O + NAD+ <=> Phenylpyruvate + Ammonia + NADH + H+ (R00688, EC 1.4.1.20). Catalysed by phenylalanine dehydrogenase: QU709_30935.
2-Phenylacetamide <=> Phenylacetic acid. 2-Phenylacetamide + H2O <=> Phenylacetic acid + Ammonia (R02540, EC 3.5.1.4). Catalysed by amidase: QU709_03300, QU709_03655, QU709_39325, QU709_42610.
Benzene-1,2,4-triol <=> 2-Maleylacetate. Benzene-1,2,4-triol + Oxygen <=> 2-Maleylacetate (R03891, EC 1.13.11.37). Catalysed by hydroxyquinol 1,2-dioxygenase: QU709_05345, QU709_40795.
Benzene-1,2,4-triol <=> 3-Hydroxy-cis,cis-muconate. Benzene-1,2,4-triol + Oxygen <=> 3-Hydroxy-cis,cis-muconate (R04061, EC 1.13.11.37). Catalysed by hydroxyquinol 1,2-dioxygenase: QU709_05345, QU709_40795.
Maleylpyruvate <=> 3-Fumarylpyruvate (R03868, EC 5.2.1.4). Catalysed by maleylpyruvate isomerase: QU709_33225.
L-Phenylalanine <=> 2-Phenylacetamide. L-Phenylalanine + Oxygen <=> 2-Phenylacetamide + CO2 (R00698, EC 1.11.1.21). Catalysed by catalase-peroxidase: katG (QU709_09845).
L-Phenylalanine <=> Phenethylamine. L-Phenylalanine <=> Phenethylamine + CO2 (R00699, EC 4.1.1.28). Catalysed by aromatic-L-amino-acid/L-tryptophan decarboxylase: QU709_00110.
L-Tyrosine + 3,4-Dihydroxy-L-phenylalanine <=> Dopaquinone. 3,4-Dihydroxy-L-phenylalanine + L-Tyrosine + Oxygen <=> Dopaquinone + 3,4-Dihydroxy-L-phenylalanine + H2O (R02078, EC 1.14.18.1). Catalysed by tyrosinase: QU709_27720, QU709_43195.
L-Tyrosine <=> 3-(4-Hydroxyphenyl)pyruvate. L-Tyrosine + H2O + NAD+ <=> 3-(4-Hydroxyphenyl)pyruvate + Ammonia + NADH + H+ (R09830, EC 1.4.1.20). Catalysed by phenylalanine dehydrogenase: QU709_30935.
Mandelonitrile <=> Prunasin. Prunasin + H2O <=> Mandelonitrile + D-Glucose (R02558, EC 3.2.1.21). Catalysed by beta-glucosidase: QU709_05580, QU709_09040, QU709_10995, QU709_11670, QU709_26170, QU709_30470, QU709_44550; beta-glucosidase: QU709_06065, QU709_27030, QU709_28825.
Prunasin <=> Amygdalin. Prunasin + D-Glucose <=> Amygdalin + H2O (R02985, EC 3.2.1.21). Catalysed by beta-glucosidase: QU709_05580, QU709_09040, QU709_10995, QU709_11670, QU709_26170, QU709_30470, QU709_44550; beta-glucosidase: QU709_06065, QU709_27030, QU709_28825.
Isoquercitrin <=> Rutin. Rutin + H2O <=> Isoquercitrin + beta-L-Rhamnose (R13063, EC 3.2.1.40). Catalysed by alpha-L-rhamnosidase: QU709_01250, QU709_05575, QU709_42255.
Quercetin <=> Isoquercitrin. Isoquercitrin + H2O <=> Quercetin + beta-D-Glucose (R13065, EC 3.2.1.21). Catalysed by beta-glucosidase: QU709_05580, QU709_09040, QU709_10995, QU709_11670, QU709_26170, QU709_30470, QU709_44550; beta-glucosidase: QU709_06065, QU709_27030, QU709_28825.
4-Coumaryl alcohol <=> p-Hydroxyphenyl lignin (R04007, EC 1.11.1.21). Catalysed by catalase-peroxidase: katG.
Coniferyl alcohol <=> Guaiacyl lignin (R02596, EC 1.11.1.21). Catalysed by catalase-peroxidase: katG.
Sinapyl alcohol <=> Syringyl lignin (R03919, EC 1.11.1.21). Catalysed by catalase-peroxidase: katG.
Itaconate <=> Itaconyl-CoA. ATP + Itaconate + CoA <=> ADP + Orthophosphate + Itaconyl-CoA (R02404, EC 6.2.1.5). Catalysed by succinyl-CoA synthetase alpha subunit: sucD; succinyl-CoA synthetase beta subunit: sucC.
Itaconate <=> Itaconyl-CoA. Succinyl-CoA + Itaconate <=> Succinate + Itaconyl-CoA (R02407, EC 2.8.3.-). Catalysed by itaconate CoA-transferase: QU709_01905, QU709_44405.
2-Deoxy-5-keto-D-gluconic acid 6-phosphate <=> 2-Deoxy-5-keto-D-gluconic acid. 2-Deoxy-5-keto-D-gluconic acid + ATP <=> 2-Deoxy-5-keto-D-gluconic acid 6-phosphate + ADP (R05661, EC 2.7.1.92). Catalysed by 5-dehydro-2-deoxygluconokinase: QU709_04140, iolC (QU709_27510), iolC (QU709_42395).
D-Fructose 6-phosphate <=> D-Fructose 1,6-bisphosphate. Diphosphate + D-Fructose 6-phosphate <=> Orthophosphate + D-Fructose 1,6-bisphosphate (R00764, EC 2.7.1.90). Catalysed by ATP-dependent phosphofructokinase / diphosphate-dependent phosphofructokinase: QU709_12450, QU709_32185, QU709_37835.
D-Ribulose 5-phosphate <=> D-Ribitol 5-phosphate. D-Ribitol 5-phosphate + NADP+ <=> D-Ribulose 5-phosphate + NADPH + H+ (R01525, EC 1.1.1.405). Catalysed by ribitol-5-phosphate 2-dehydrogenase (NADP+) / D-ribitol-5-phosphate cytidylyltransferase: QU709_28430.
